AGORA2 Streptococcus agalactiae BSU451: Pyruvate metabolism
Organism: Streptococcus agalactiae BSU451
21 reactions and 34 genes.

1. acetate kinase, EC 2.7.2.1
   Acetate + ATP ⇌ Acetyl phosphate + ADP  (cytosol)
   Genes: QOR44_RS01145 or SAG0101_RS120715

2. phosphotransacetylase, EC 2.3.1.8
   Acetyl-CoA + phosphate ⇌ Acetyl phosphate + CoA  (cytosol)
   Genes: WP_032455489.1 or SAG0101_RS115895

3. acetoin dehydrogenase, EC 1.1.1.5
   (R)-Acetoin + NAD+ → Diacetyl + H+ + NADH  (cytosol)
   Genes: SAG0101_RS117095

4. (R)-Acetoin racemase
   (R)-Acetoin ⇌ (S)-Acetoin  (cytosol)
   Genes: rpe or SAG0101_RS112790

5. alcohol dehydrogenase (glycerol), EC 1.1.1.1
   D-Glyceraldehyde + H+ + NADH ⇌ Glycerol + NAD+  (cytosol)
   Genes: SAG0101_RS112160 or QOR44_RS07990 or SAG0101_RS112155

6. S lactate acetaldehyde lyase formate forming
   L-lactate → Acetaldehyde + Formate  (cytosol)
   Genes: SAG0101_RS111340

7. acetaldehyde dehydrogenase (acetylating), EC 1.2.1.10
   Acetaldehyde + CoA + NAD+ ⇌ Acetyl-CoA + H+ + NADH  (cytosol)
   Genes: SAG0101_RS112160

8. Acetyl-CoA:carbon-dioxide ligase (ADP-forming), EC 6.4.1.2
   Acetyl-CoA + Carboxybiotin-carboxyl-carrier protein → Holocarboxylase (biotin covalent bound to Lys residue of apoC) + Malonyl-CoA  (cytosol)
   Genes: SAG0101_RS119145 and SAG0101_RS119150

9. L-Lactate dehydrogenase, irreversible
   2 Ferricytochrome c + L-lactate → 2 Ferrocytochrome C + 2 H+ + Pyruvate  (cytosol)
   Genes: SAG0101_RS115240 or QOR44_RS00905 or SAG0101_RS111075 or QOR44_RS04470

10. 2-aceto-2-hydroxybutanoate synthase, EC 2.2.1.6
   2-Oxobutanoate + H+ + Pyruvate → (S)-2-Aceto-2-hydroxybutanoate + CO2  (cytosol)
   Genes: alsS

11. D-Lactate Dehydrogenase, EC 1.1.1.28
   D-lactate + NAD+ ⇌ H+ + NADH + Pyruvate  (cytosol)
   Genes: SAG0101_RS114105 or SAG0101_RS114105

12. pyruvate formate lyase, EC 2.3.1.54
   CoA + Pyruvate → Acetyl-CoA + Formate  (cytosol)
   Genes: (SAG0101_RS116390 or SAG0101_RS117700) or (SAG0101_RS116420 or SAG0101_RS119665)

13. L-Lactate dehydrogenase (ubiquinone), EC 1.1.2.3
   L-lactate + Ubiquinone-8 → Pyruvate + Ubiquinol-8  (cytosol)
   Genes: QOR44_RS04470 or SAG0101_RS115240 or QOR44_RS00905 or SAG0101_RS111075

14. L-Lactate dehydrogenase (menaquinone), EC 1.1.2.3
   L-lactate + Menaquinone 8 → Menaquinol 8 + Pyruvate  (cytosol)
   Genes: QOR44_RS04470 or SAG0101_RS111075 or QOR44_RS00905 or SAG0101_RS115240

15. phosphoenolpyruvate carboxylase, reversible, EC 4.1.1.31
   H+ + Oxaloacetate + phosphate ⇌ CO2 + H2O + Phosphoenolpyruvate  (cytosol)
   Genes: ppc or SAG0101_RS114415

16. Dihydroxyacetone phosphotransferase, EC 2.7.1.121
   glycerone + Phosphoenolpyruvate → Dihydroxyacetone phosphate + Pyruvate  (cytosol)
   Genes: SAG0101_RS118040 or SAG0101_RS118040 or SAG0101_RS118045 or SAG0101_RS118050

17. Pyrophosphate:acetate phosphotransferase
   Acetate + Diphosphate → Acetyl phosphate + phosphate  (cytosol)
   Genes: arcC or SAG0101_RS111855 or arcC or SAG0101_RS111555

18. D-Lactate dehydrogenase irreversible, EC 1.1.2.4, 1.1.2.5
   2 Ferricytochrome c + D-lactate → 2 Ferrocytochrome C + 2 H+ + Pyruvate  (cytosol)
   Genes: SAG0101_RS114105

19. Hydroxyacylglutathione Hydrolase, EC 3.1.2.6
   H2O + (R)-S-lactoylglutathionate(1-) → Reduced glutathione + H+ + D-lactate  (cytosol)
   Genes: SAG0101_RS117100

20. Lactoylglutathione Lyase, EC 4.4.1.5
   Reduced glutathione + methylglyoxal → (R)-S-lactoylglutathionate(1-)  (cytosol)
   Genes: WP_017647034.1 or SAG0101_RS118790

21. D-lactate dehydrogenase, EC 1.1.2.4
   D-lactate + Ubiquinone-8 → Pyruvate + Ubiquinol-8  (cytosol)
   Genes: SAG0101_RS114105